Histidine Degradation in Acinetobacter baumannii ATCC 17978
Subsystem of Acinetobacter_baumannii_ATCC_17978_SEED_model (yw595/SEED), a genome-scale metabolic model of Acinetobacter baumannii ATCC 17978. It holds 4 reactions and 5 genes.

- L-Glutamate + Formamide -> H2O + N-Formimino-L-glutamate in the cytosol. N-Formimino-L-glutamate formiminohydrolase (EC 3.5.3.8), encoded by peg.3509.
- H2O + 4-Imidazolone-5-propanoate -> N-Formimino-L-glutamate in the cytosol. 4-imidazolone-5-propanoate amidohydrolase (EC 3.5.2.7), encoded by peg.3510.
- 4-Imidazolone-5-propanoate <-> H2O + Urocanate in the cytosol. 4,5-Dihydro-4-oxo-5-imidazolepropanoate hydro-lyase (EC 4.2.1.49), encoded by peg.3513 and peg.3514.
- L-Histidine -> NH3 + Urocanate in the cytosol. L-Histidine ammonia-lyase (EC 4.3.1.3), encoded by peg.3512.